Purine synthesis in Helicobacter pylori N6
Subsystem of AGORA2 Helicobacter pylori N6, a genome-scale metabolic model of Helicobacter pylori N6, version 2.01. It holds 11 reactions and 6 genes.
Reactions are grouped by the subsystem they have in other AGORA2 strains.

- N6-(1,2-Dicarboxyethyl)-AMP <-> AMP + Fumarate in the cytoplasm. adenylsuccinate lyase (EC 4.3.2.2), encoded by WP_000893871.1 or HPN6_RS04210 or WP_000893871.1 or HPN6_RS04210. Rhea 16856; KEGG R01083; MetaNetX MNXR95493.
- (S)-2-[5-Amino-1-(5-phospho-D-ribosyl)imidazole-4-carboxamido]succinate <-> 5-Amino-1-(5-Phospho-D-ribosyl)imidazole-4-carboxamide + Fumarate in the cytoplasm. adenylosuccinate lyase (EC 4.3.2.2), encoded by WP_000893871.1 or HPN6_RS04210 or HPN6_RS04210 or WP_000893871.1. MetaNetX MNXR95494.
- 10-Formyltetrahydrofolate + 5-Amino-1-(5-Phospho-D-ribosyl)imidazole-4-carboxamide <-> 5-Formamido-1-(5-phospho-D-ribosyl)imidazole-4-carboxamide + 5,6,7,8-Tetrahydrofolate in the cytoplasm. Phosphoribosylaminoimidazolecarboxamide Formyltransferase (EC 2.1.2.3), no gene assigned. Rhea 22195; KEGG R04560; MetaNetX MNXR95639.
- Water + IMP <-> 5-Formamido-1-(5-phospho-D-ribosyl)imidazole-4-carboxamide in the cytoplasm. IMP Cyclohydrolase (EC 2.1.2.3, 3.5.4.10), no gene assigned. Rhea 18448; KEGG R01127; MetaNetX MNXR100783.
- L-glutamine + Water + 5-Phospho-alpha-D-ribose 1-diphosphate -> L-glutamate + Diphosphate + 5-Phospho-beta-D-ribosylamine in the cytoplasm. Glutamine Phosphoribosyldiphosphate Amidotransferase (EC 2.4.2.14), encoded by HPN6_RS08190 or WP_000658965.1. Rhea 14908; KEGG R01072; MetaNetX MNXR100287.
- ATP + Glycine + 5-Phospho-beta-D-ribosylamine -> ADP + N1-(5-Phospho-D-ribosyl)glycinamide + proton + hydrogenphosphate in the cytoplasm. phosphoribosylglycinamide synthetase (EC 6.3.4.13), encoded by 102616.3.605.peg. MetaNetX MNXR69784.
- 10-Formyltetrahydrofolate + N1-(5-Phospho-D-ribosyl)glycinamide -> N2-Formyl-N1-(5-phospho-D-ribosyl)glycinamide + proton + 5,6,7,8-Tetrahydrofolate in the cytoplasm. phosphoribosylglycinamide formyltransferase, irreversible (EC 2.1.2.2), no gene assigned. MetaNetX MNXR2551.
- ATP + N2-Formyl-N1-(5-phospho-D-ribosyl)glycinamide + L-glutamine + Water -> ADP + 2-(Formamido)-N1-(5-phospho-D-ribosyl)acetamidine + L-glutamate + proton + hydrogenphosphate in the cytoplasm. Phosphoribosylformylglycinamidine Synthase (EC 6.3.5.3), no gene assigned. MetaNetX MNXR103165.
- ATP + 2-(Formamido)-N1-(5-phospho-D-ribosyl)acetamidine -> ADP + 5-amino-1-(5-phospho-D-ribosyl)imidazole + 2 proton + hydrogenphosphate in the cytoplasm. phosphoribosylaminoimidazole synthase (EC 6.3.3.1), encoded by 102616.3.847_11.peg. MetaNetX MNXR103157.
- 5-amino-1-(5-phospho-D-ribosyl)imidazole + ATP + Bicarbonate -> 5-amino-1-(5-phospho-D-ribosyl)imidazole-4-carboxylate + ADP + proton + hydrogenphosphate in the cytoplasm. Phosphoribosylaminoimidazole carboxylase (EC 4.1.1.21), no gene assigned. MetaNetX MNXR79878.
- 5-amino-1-(5-phospho-D-ribosyl)imidazole-4-carboxylate + L-aspartate + ATP -> (S)-2-[5-Amino-1-(5-phospho-D-ribosyl)imidazole-4-carboxamido]succinate + ADP + proton + hydrogenphosphate in the cytoplasm. phosphoribosylaminoimidazolesuccinocarboxamide synthase (EC 6.3.2.6), no gene assigned. MetaNetX MNXR103158.